Metabolic pathways - Catellatospora sp. IY07-71 (part 5 of 8)
KEGG pathway cati01100
Organism: Catellatospora sp. IY07-71 (Prokaryotes > Bacteria > Actinomycetota > Catellatospora)
Projected from a reference pathway through KEGG orthologs, so not all of it need apply to this organism.

Further reactions:
  2-Hydroxymuconate semialdehyde <=> 2-Hydroxymuconate. 2-Hydroxymuconate semialdehyde + NAD+ + H2O <=> 2-Hydroxymuconate + NADH + H+ (R02762, EC 1.2.1.85). Catalysed by aminomuconate-semialdehyde/2-hydroxymuconate-6-semialdehyde dehydrogenase: CS0771_01300.
  gamma-Oxalocrotonate <=> 2-Hydroxy-2,4-pentadienoate. gamma-Oxalocrotonate <=> 2-Hydroxy-2,4-pentadienoate + CO2 (R02602, EC 4.1.1.77). Catalysed by 2-oxo-3-hexenedioate decarboxylase: CS0771_01260.
  2-Hydroxy-5-methyl-cis,cis-muconic semialdehyde <=> 2-Hydroxy-5-methyl-cis,cis-muconate. 2-Hydroxy-5-methyl-cis,cis-muconic semialdehyde + NAD+ + H2O <=> 2-Hydroxy-5-methyl-cis,cis-muconate + NADH + H+ (R05353, EC 1.2.1.85). Catalysed by aminomuconate-semialdehyde/2-hydroxymuconate-6-semialdehyde dehydrogenase: CS0771_01300.
  2-Oxo-5-methyl-cis-muconate <=> 2-Hydroxy-cis-hex-2,4-dienoate. 2-Oxo-5-methyl-cis-muconate <=> 2-Hydroxy-cis-hex-2,4-dienoate + CO2 (R05374, EC 4.1.1.77). Catalysed by 2-oxo-3-hexenedioate decarboxylase: CS0771_01260.
  3-Oxo-OPC8-CoA <=> OPC6-CoA. OPC6-CoA + Acetyl-CoA <=> CoA + 3-Oxo-OPC8-CoA (R07891, EC 2.3.1.16). Catalysed by acetyl-CoA acyltransferase: fadA_2, fadA_3.
  3-Oxo-OPC6-CoA <=> OPC4-CoA. OPC4-CoA + Acetyl-CoA <=> CoA + 3-Oxo-OPC6-CoA (R07895, EC 2.3.1.16). Catalysed by acetyl-CoA acyltransferase: fadA_2, fadA_3.
  3-Oxo-OPC4-CoA <=> (+)-7-Isojasmonic acid CoA. (+)-7-Isojasmonic acid CoA + Acetyl-CoA <=> CoA + 3-Oxo-OPC4-CoA (R07899, EC 2.3.1.16). Catalysed by acetyl-CoA acyltransferase: fadA_2, fadA_3.
  (2S)-Ethylmalonyl-CoA <=> (2R)-Ethylmalonyl-CoA (R09979, EC 5.1.99.1). Catalysed by methylmalonyl-CoA/ethylmalonyl-CoA epimerase: mce.
  (2R)-Ethylmalonyl-CoA <=> (2S)-Methylsuccinyl-CoA (R09292, EC 5.4.99.63). Catalysed by ethylmalonyl-CoA mutase: CS0771_21810.
  2-Oxoglutarate <=> L-Glutamate. L-Glutamate + NADP+ + H2O <=> 2-Oxoglutarate + Ammonia + NADPH + H+ (R00248, EC 1.4.1.13). Catalysed by glutamate synthase (NADPH) large chain: gltB (CS0771_72840); glutamate synthase (NADPH) small chain: CS0771_72830.
  D-Erythrose 4-phosphate + Glycerone phosphate <=> Sedoheptulose 1,7-bisphosphate. Sedoheptulose 1,7-bisphosphate <=> Glycerone phosphate + D-Erythrose 4-phosphate (R01829, EC 4.1.2.13). Catalysed by fructose-bisphosphate aldolase, class II: CS0771_09700, fba.
  5'-Methylthioadenosine <=> 5-Methylthio-D-ribose. 5'-Methylthioadenosine + H2O <=> Adenine + 5-Methylthio-D-ribose (R01401, EC 3.2.2.9). Catalysed by adenosylhomocysteine nucleosidase: CS0771_04000.
  5'-Methylthioadenosine <=> S-Methyl-5-thio-D-ribose 1-phosphate. 5'-Methylthioadenosine + Orthophosphate <=> Adenine + S-Methyl-5-thio-D-ribose 1-phosphate (R01402, EC 2.4.2.28). Catalysed by 5'-methylthioadenosine phosphorylase: CS0771_55680.
  gamma-Tocopherol <=> alpha-Tocopherol. S-Adenosyl-L-methionine + gamma-Tocopherol <=> S-Adenosyl-L-homocysteine + alpha-Tocopherol (R07236, EC 2.1.1.95). Catalysed by tocopherol O-methyltransferase: CS0771_28010.
  delta-Tocopherol <=> beta-Tocopherol. delta-Tocopherol + S-Adenosyl-L-methionine <=> beta-Tocopherol + S-Adenosyl-L-homocysteine (R07504, EC 2.1.1.95). Catalysed by tocopherol O-methyltransferase: CS0771_28010.
  gamma-Tocotrienol <=> alpha-Tocotrienol. S-Adenosyl-L-methionine + gamma-Tocotrienol <=> S-Adenosyl-L-homocysteine + alpha-Tocotrienol (R10491, EC 2.1.1.95). Catalysed by tocopherol O-methyltransferase: CS0771_28010.
  delta-Tocotrienol <=> beta-Tocotrienol. S-Adenosyl-L-methionine + delta-Tocotrienol <=> S-Adenosyl-L-homocysteine + beta-Tocotrienol (R10492, EC 2.1.1.95). Catalysed by tocopherol O-methyltransferase: CS0771_28010.
  trans-Anhydromevalonate 5-phosphate <=> Isopentenyl phosphate. trans-Anhydromevalonate 5-phosphate <=> Isopentenyl phosphate + CO2 (R12895, EC 4.1.1.126). Catalysed by flavin prenyltransferase: ubiX (CS0771_15900).
  Chorismate <=> 2-Amino-2-deoxyisochorismate. 2-Amino-2-deoxyisochorismate + L-Glutamate <=> Chorismate + L-Glutamine (R08956, EC 2.6.1.86). Catalysed by 2-amino-4-deoxychorismate synthase: phzE1 (CS0771_71150).
  (5S,6S)-6-Amino-5-hydroxycyclohexa-1,3-diene-1-carboxylate <=> (1R,6S)-6-Amino-5-oxocyclohex-2-ene-1-carboxylate (R09707, EC 5.3.3.17). Catalysed by trans-2,3-dihydro-3-hydroxyanthranilate isomerase: CS0771_32980.
  Dolichyl phosphate D-mannose + [Protein]-L-serine <=> (Man)1 (Ser/Thr)1. Dolichyl phosphate D-mannose + [Protein]-L-serine <=> Dolichyl phosphate + G13027 (R07620, EC 2.4.1.109). Catalysed by dolichyl-phosphate-mannose-protein mannosyltransferase: CS0771_17900, CS0771_61230.
  CTP + D-Ribitol 5-phosphate <=> CDP-ribitol. CTP + D-Ribitol 5-phosphate <=> Diphosphate + CDP-ribitol (R02921, EC 2.7.7.40). Catalysed by ribitol-5-phosphate 2-dehydrogenase (NADP+) / D-ribitol-5-phosphate cytidylyltransferase: CS0771_15200.
  5-Aminopentanoate <=> 5-Oxopentanoate. 5-Aminopentanoate + 2-Oxoglutarate <=> 5-Oxopentanoate + L-Glutamate (R02274, EC 2.6.1.48). Catalysed by 4-aminobutyrate aminotransferase / (S)-3-amino-2-methylpropionate transaminase / 5-aminovalerate transaminase: gabT.
  5-Oxopentanoate <=> Glutarate. 5-Oxopentanoate + NAD+ + H2O <=> Glutarate + NADH + H+ (R02401, EC 1.2.1.20). Catalysed by succinate-semialdehyde dehydrogenase / glutarate-semialdehyde dehydrogenase: gabD2.
  (S)-2-Hydroxyglutarate <=> 2-Oxoglutarate. (S)-2-Hydroxyglutarate + Quinone <=> 2-Oxoglutarate + Hydroquinone (R12217, EC 1.1.5.13). Catalysed by (S)-2-hydroxyglutarate dehydrogenase: CS0771_68090.
  Glutaryl-CoA <=> Crotonoyl-CoA. Glutaryl-CoA + Electron-transferring flavoprotein <=> Crotonoyl-CoA + Reduced electron-transferring flavoprotein + CO2 (R02488, EC 1.3.8.6). Catalysed by glutaryl-CoA dehydrogenase: CS0771_17180.
  (1R,6R)-6-Hydroxy-2-succinylcyclohexa-2,4-diene-1-carboxylate <=> 2-Succinylbenzoate. 2-Succinylbenzoate + H2O <=> (1R,6R)-6-Hydroxy-2-succinylcyclohexa-2,4-diene-1-carboxylate (R04031, EC 4.2.1.113). Catalysed by o-succinylbenzoate synthase: menC (CS0771_66660).
  L-2-Aminoadipate <=> 2-Oxoadipate. L-2-Aminoadipate + 2-Oxoglutarate <=> 2-Oxoadipate + L-Glutamate (R01939, EC 2.6.1.39). Catalysed by 2-aminoadipate transaminase: CS0771_11600, avtA_1 (CS0771_13130), CS0771_48180.
  D-Glycerate <=> 2-Phospho-D-glycerate. D-Glycerate + ATP <=> 2-Phospho-D-glycerate + ADP (R08572, EC 2.7.1.165). Catalysed by glycerate 2-kinase: glxK (CS0771_74640).
  UDP-N-acetyl-alpha-D-glucosamine <=> UDP-3-O-(3-hydroxytetradecanoyl)-N-acetylglucosamine. (3R)-3-Hydroxytetradecanoyl-[acyl-carrier protein] + UDP-N-acetyl-alpha-D-glucosamine <=> Acyl-carrier protein + UDP-3-O-(3-hydroxytetradecanoyl)-N-acetylglucosamine (R04567, EC 2.3.1.129). Catalysed by UDP-N-acetylglucosamine acyltransferase: lpxA (CS0771_67960).
  6-Methylpretetramide <=> 4-Hydroxy-6-methylpretetramide. 6-Methylpretetramide + NADPH + Oxygen + H+ <=> 4-Hydroxy-6-methylpretetramide + NADP+ + H2O (R05463, EC 1.14.13.232). Catalysed by 6-methylpretetramide 4-monooxygenase: CS0771_73100.
  2-Phosphoglycolate <=> Glycolate. 2-Phosphoglycolate + H2O <=> Glycolate + Orthophosphate (R01334, EC 3.1.3.18). Catalysed by phosphoglycolate phosphatase: CS0771_75900.
  Glycolate + Oxygen <=> Glyoxylate + Hydrogen peroxide (R00475, EC 1.1.3.15). Catalysed by glycolate dehydrogenase FAD-linked subunit: CS0771_09450; glycolate dehydrogenase FAD-binding subunit: CS0771_15790.
  Glyoxylate + L-Glutamate <=> 2-Oxoglutarate + Glycine. Glycine + 2-Oxoglutarate <=> Glyoxylate + L-Glutamate (R00372, EC 2.6.1.-). Catalysed by 2-aminoadipate transaminase: CS0771_11600, avtA_1, CS0771_48180.
  Glyoxylate <=> Glycine. L-Alanine + Glyoxylate <=> Pyruvate + Glycine (R00369, EC 2.6.1.-). Catalysed by 2-aminoadipate transaminase: CS0771_11600, avtA_1, CS0771_48180.
  Malonyl-[acp] methyl ester <=> 3-Ketoglutaryl-[acp] methyl ester. Malonyl-[acp] methyl ester + Malonyl-[acyl-carrier protein] <=> 3-Ketoglutaryl-[acp] methyl ester + CO2 + Acyl-carrier protein (R10115, EC 2.3.1.179). Catalysed by 3-oxoacyl-[acyl-carrier-protein] synthase II: CS0771_15340, CS0771_15550, CS0771_40050, CS0771_54790, CS0771_54810, fabF_2, CS0771_77160.
  3-Ketoglutaryl-[acp] methyl ester <=> 3-Hydroxyglutaryl-[acp] methyl ester. 3-Ketoglutaryl-[acp] methyl ester + NADPH + H+ <=> 3-Hydroxyglutaryl-[acp] methyl ester + NADP+ (R10116, EC 1.1.1.100). Catalysed by 3-oxoacyl-[acyl-carrier protein] reductase: CS0771_00400, fabG_1, CS0771_08150, fabG_2, CS0771_20990, fabG_4, fabG_5, CS0771_75960.
  Glutaryl-[acp] methyl ester <=> 3-Ketopimeloyl-[acp] methyl ester. Glutaryl-[acp] methyl ester + Malonyl-[acyl-carrier protein] <=> 3-Ketopimeloyl-[acp] methyl ester + CO2 + Acyl-carrier protein (R10119, EC 2.3.1.179). Catalysed by 3-oxoacyl-[acyl-carrier-protein] synthase II: CS0771_15340, CS0771_15550, CS0771_40050, CS0771_54790, CS0771_54810, fabF_2, CS0771_77160.
  3-Ketopimeloyl-[acp] methyl ester <=> 3-Hydroxypimeloyl-[acp] methyl ester. 3-Ketopimeloyl-[acp] methyl ester + NADPH + H+ <=> 3-Hydroxypimeloyl-[acp] methyl ester + NADP+ (R10120, EC 1.1.1.100). Catalysed by 3-oxoacyl-[acyl-carrier protein] reductase: CS0771_00400, fabG_1, CS0771_08150, fabG_2, CS0771_20990, fabG_4, fabG_5, CS0771_75960.
  L-Proline <=> L-Prolyl-[pcp]. L-Proline + Peptidyl-carrier protein + ATP <=> L-Prolyl-[pcp] + AMP + Diphosphate (R06746, EC 6.2.1.53). Catalysed by L-proline---[L-prolyl-carrier protein] ligase: CS0771_15580.
  L-Prolyl-[pcp] <=> Pyrrole-2-carbonyl-[pcp]. L-Prolyl-[pcp] + 2 Electron-transferring flavoprotein <=> Pyrrole-2-carbonyl-[pcp] + 2 Reduced electron-transferring flavoprotein (R06747, EC 1.3.8.14). Catalysed by L-prolyl-PCP dehydrogenase: CS0771_15590.
  1,4-Dihydroxy-2-naphthoate + all-trans-Polyprenyl diphosphate <=> Demethylmenaquinol. all-trans-Polyprenyl diphosphate + 1,4-Dihydroxy-2-naphthoate <=> Demethylmenaquinol + Diphosphate + CO2 (R10757, EC 2.5.1.74). Catalysed by 1,4-dihydroxy-2-naphthoate polyprenyltransferase: CS0771_51440.
  Demethylmenaquinol <=> Menaquinol. Demethylmenaquinol + S-Adenosyl-L-methionine <=> Menaquinol + S-Adenosyl-L-homocysteine (R09736, EC 2.1.1.163). Catalysed by demethylmenaquinone methyltransferase / 2-methoxy-6-polyprenyl-1,4-benzoquinol methylase: menG (CS0771_16180).
  4-Hydroxybenzoate + all-trans-Polyprenyl diphosphate <=> 4-Hydroxy-3-polyprenylbenzoate. all-trans-Polyprenyl diphosphate + 4-Hydroxybenzoate <=> 4-Hydroxy-3-polyprenylbenzoate + Diphosphate (R05000, EC 2.5.1.39). Catalysed by 4-hydroxybenzoate polyprenyltransferase: ubiA (CS0771_15890).
  4-Hydroxy-3-polyprenylbenzoate <=> 2-Polyprenylphenol. 2-Polyprenylphenol + CO2 <=> 4-Hydroxy-3-polyprenylbenzoate (R04985, EC 4.1.1.98). Catalysed by 4-hydroxy-3-polyprenylbenzoate decarboxylase: CS0771_15880; flavin prenyltransferase: ubiX.
  2-Methoxy-6-all-trans-polyprenyl-1,4-benzoquinol <=> 5-Methoxy-2-methyl-3-(all-trans-polyprenyl)benzene-1,4-diol. S-Adenosyl-L-methionine + 2-Methoxy-6-all-trans-polyprenyl-1,4-benzoquinol <=> S-Adenosyl-L-homocysteine + 5-Methoxy-2-methyl-3-(all-trans-polyprenyl)benzene-1,4-diol (R09737, EC 2.1.1.201). Catalysed by demethylmenaquinone methyltransferase / 2-methoxy-6-polyprenyl-1,4-benzoquinol methylase: menG.
  UDP-glucose <=> UDP-glucuronate. UDP-glucose + H2O + 2 NAD+ <=> UDP-glucuronate + 2 NADH + 2 H+ (R00286, EC 1.1.1.22). Catalysed by UDPglucose 6-dehydrogenase: CS0771_04870, CS0771_29330.
  D-Xylulose <=> D-Xylulose 5-phosphate. ATP + D-Xylulose <=> ADP + D-Xylulose 5-phosphate (R01639, EC 2.7.1.17). Catalysed by xylulokinase: xylB (CS0771_20360).
  Tetracycline <=> Chlortetracycline. Tetracycline + FADH2 + Cl- + Oxygen + H+ <=> Chlortetracycline + FAD + 2 H2O (R11478, EC 1.14.19.49). Catalysed by tetracycline 7-halogenase / FADH2 O2-dependent halogenase: prnC (CS0771_15270), CS0771_15280, CS0771_15290.
  L-Galactose <=> L-Galactono-1,4-lactone. L-Galactose + NAD+ <=> L-Galactono-1,4-lactone + NADH + H+ (R07675, EC 1.1.1.122). Catalysed by D-threo-aldose 1-dehydrogenase: CS0771_27890, CS0771_59250.
  Isopenicillin N <=> Penicillin N (R04147, EC 5.1.1.17). Catalysed by isopenicillin-N epimerase: CS0771_23670.
  N-Acetyl-L-citrulline <=> L-Citrulline. N-Acetyl-L-citrulline + H2O <=> Acetate + L-Citrulline (R09107, EC 3.5.1.16). Catalysed by acetylornithine deacetylase: CS0771_41630.
  Anthraniloyl-CoA <=> 2-Methylquinolin-4-ol. Anthraniloyl-CoA + 2 Malonyl-CoA <=> 2-Methylquinolin-4-ol + 3 CO2 + 3 CoA (R12049, EC 2.3.1.-). Catalysed by acyl carrier protein: CS0771_15330, CS0771_50780, CS0771_53850, CS0771_54730, CS0771_57970, CS0771_61180, CS0771_62150, acpP_2 (CS0771_75730), CS0771_77110.
  Indoleglycerol phosphate <=> Indole. Indoleglycerol phosphate <=> Indole + D-Glyceraldehyde 3-phosphate (R02340, EC 4.2.1.20). Catalysed by tryptophan synthase alpha chain: trpA_1, trpA_2; tryptophan synthase beta chain: trpB_1, trpB_2.
  Acetate <=> Acetyl-CoA. ATP + Acetate + CoA <=> AMP + Diphosphate + Acetyl-CoA (R00235, EC 6.2.1.1). Catalysed by acetyl-CoA synthetase: acsA_1 (CS0771_16550), acsA_2 (CS0771_53660).
  L-Gulonate <=> L-Gulono-1,4-lactone. L-Gulono-1,4-lactone + H2O <=> L-Gulonate (R02933, EC 3.1.1.17). Catalysed by gluconolactonase: CS0771_49080.
  5,10-Methylenetetrahydrofolate <=> 5-Methyltetrahydrofolate. 5-Methyltetrahydrofolate + NAD+ <=> 5,10-Methylenetetrahydrofolate + NADH + H+ (R07168, EC 1.5.1.54). Catalysed by methylenetetrahydrofolate reductase (NADH): CS0771_73940.
  2-Oxo-3-hydroxy-4-phosphobutanoate <=> O-Phospho-4-hydroxy-L-threonine. O-Phospho-4-hydroxy-L-threonine + 2-Oxoglutarate <=> 2-Oxo-3-hydroxy-4-phosphobutanoate + L-Glutamate (R05085, EC 2.6.1.52). Catalysed by phosphoserine aminotransferase: serC.
  Pyridoxine phosphate <=> Pyridoxal phosphate. Pyridoxine phosphate + Oxygen <=> Hydrogen peroxide + Pyridoxal phosphate (R00278, EC 1.4.3.5). Catalysed by pyridoxamine 5'-phosphate oxidase: pdxH_1 (CS0771_17140), pdxH_2 (CS0771_49620).
  L-4-Hydroxyphenylglycine + L-Arginine + L-Serine <=> Nocardicin G. 5 ATP + 3 L-4-Hydroxyphenylglycine + L-Arginine + L-Serine + H2O <=> 5 AMP + 5 Diphosphate + Nocardicin G + L-4-Hydroxyphenylglycyl-L-arginine (R10880). Catalysed by MbtH protein: CS0771_32180, CS0771_41390, CS0771_62270.
  O-Phospho-L-serine <=> N-[(2S)-2-Amino-2-carboxyethyl]-L-glutamate. O-Phospho-L-serine + L-Glutamate <=> N-[(2S)-2-Amino-2-carboxyethyl]-L-glutamate + Orthophosphate (R11705, EC 2.5.1.140). Catalysed by N-(2-amino-2-carboxyethyl)-L-glutamate synthase: cysM (CS0771_32100).
  2-[(L-Alanin-3-ylcarbamoyl)methyl]-2-hydroxybutanedioate <=> 2-[(2-Aminoethylcarbamoyl)methyl]-2-hydroxybutanedioate. 2-[(L-Alanin-3-ylcarbamoyl)methyl]-2-hydroxybutanedioate <=> 2-[(2-Aminoethylcarbamoyl)methyl]-2-hydroxybutanedioate + CO2 (R12309, EC 4.1.1.117). Catalysed by 2-[(L-alanin-3-ylcarbamoyl)methyl]-2-hydroxybutanedioate decarboxylase: lysA_2 (CS0771_66390).
  Thiamin monophosphate <=> Thiamine. Thiamin monophosphate + H2O <=> Thiamine + Orthophosphate (R02135, EC 3.1.3.100). Catalysed by ribosome biogenesis GTPase / thiamine phosphate phosphatase: rsgA_1 (CS0771_20430), rsgA_2 (CS0771_72260).
  UDP-N-acetyl-alpha-D-glucosamine <=> UDP-2-acetamido-2,6-dideoxy-beta-L-arabino-hexos-4-ulose. UDP-N-acetyl-alpha-D-glucosamine <=> UDP-2-acetamido-2,6-dideoxy-beta-L-arabino-hexos-4-ulose + H2O (R09697, EC 4.2.1.115). Catalysed by UDP-N-acetylglucosamine 4,6-dehydratase: rkpL (CS0771_17310).
  2-trans,6-trans-Farnesal <=> Farnesoic acid. 2-trans,6-trans-Farnesal + NAD+ + H2O <=> Farnesoic acid + NADH + H+ (R08146, EC 1.2.1.3). Catalysed by aldehyde dehydrogenase (NAD+): CS0771_18580, CS0771_75990.
  (S)-Malate <=> Glyoxylate. (S)-Malate + CoA <=> Acetyl-CoA + H2O + Glyoxylate (R00472, EC 2.3.3.9). Catalysed by malate synthase: aceB (CS0771_69240).
  Maleamate <=> Maleic acid. Maleic acid + Ammonia <=> Maleamate + H2O (R03540, EC 3.5.1.107). Catalysed by maleamate amidohydrolase: CS0771_62420.
  Maleic acid <=> Fumarate (R01087, EC 5.2.1.1). Catalysed by maleate isomerase: CS0771_62890, CS0771_64060.
  Starch <=> Maltodextrin. Starch + n H2O <=> (n+1) Maltodextrin (R11261, EC 3.2.1.68). Catalysed by isoamylase: glgX (CS0771_50550).
  L-Threonine <=> 2-Oxobutanoate. L-Threonine <=> 2-Oxobutanoate + Ammonia (R00996, EC 4.3.1.19). Catalysed by threonine dehydratase: ilvA_1 (CS0771_05020), ilvA_2 (CS0771_12810).
  (Gal)1 (GlcNAc)2 (S)1 <=> (Gal)1 (GlcNAc)1 (S)1. G13074 + H2O <=> G01391 + N-Acetyl-D-glucosamine (R07809, EC 3.2.1.52). Catalysed by hexosaminidase: CS0771_26470, CS0771_47280, CS0771_58260.
  (Gal)1 (GlcNAc)2 (S)2 <=> (Gal)1 (GlcNAc)1 (S)1. G13073 + H2O <=> G01391 + N-Acetyl-D-glucosamine 6-sulfate (R07810, EC 3.2.1.52). Catalysed by hexosaminidase: CS0771_26470, CS0771_47280, CS0771_58260.
  S-Adenosyl-L-homocysteine <=> S-Ribosyl-L-homocysteine. S-Adenosyl-L-homocysteine + H2O <=> S-Ribosyl-L-homocysteine + Adenine (R00194, EC 3.2.2.9). Catalysed by adenosylhomocysteine nucleosidase: CS0771_04000.
  L-Cystathionine <=> L-Cysteine. L-Cystathionine + H2O <=> L-Cysteine + Ammonia + 2-Oxobutanoate (R01001, EC 4.4.1.1). Catalysed by cystathionine gamma-lyase: CS0771_23130.
  Very-long-chain acyl-CoA <=> Very-long-chain alpha-carboxyacyl-CoA. ATP + Very-long-chain acyl-CoA + HCO3- <=> ADP + Orthophosphate + Very-long-chain alpha-carboxyacyl-CoA (R13256, EC 6.4.1.-). Catalysed by acetyl-CoA/propionyl-CoA/long-chain acyl-CoA carboxylase, biotin carboxylase, biotin carboxyl carrier protein: CS0771_18790; propionyl-CoA/long-chain acyl-CoA carboxylase carboxyl transferase subunit: CS0771_18910.
  (2R)-3-Sulfolactate <=> 3-Sulfopyruvate. (2R)-3-Sulfolactate + NAD+ <=> 3-Sulfopyruvate + NADH + H+ (R07136, EC 1.1.1.37). Catalysed by malate dehydrogenase: mdh.
  L-Aspartate 4-semialdehyde <=> L-2,4-Diaminobutanoate. L-Glutamate + L-Aspartate 4-semialdehyde <=> 2-Oxoglutarate + L-2,4-Diaminobutanoate (R06977, EC 2.6.1.76). Catalysed by diaminobutyrate-2-oxoglutarate transaminase: rhbA (CS0771_25150).
  3-Oxopropanoate <=> Acetyl-CoA. 3-Oxopropanoate + CoA + NAD+ <=> Acetyl-CoA + CO2 + NADH + H+ (R00705, EC 1.2.1.18, 1.2.1.27). Catalysed by malonate-semialdehyde dehydrogenase (acetylating) / methylmalonate-semialdehyde dehydrogenase: mmsA (CS0771_71340).
  3-Oxopropanoate <=> Acetyl-CoA. 3-Oxopropanoate + CoA + NADP+ <=> Acetyl-CoA + CO2 + NADPH + H+ (R00706, EC 1.2.1.18). Catalysed by malonate-semialdehyde dehydrogenase (acetylating) / methylmalonate-semialdehyde dehydrogenase: mmsA.
  Reduced FMN <=> FMN. Reduced FMN + NAD+ <=> FMN + NADH + H+ (R05705, EC 1.5.1.36). Catalysed by flavin-dependent trigonelline monooxygenase, reductase component: CS0771_15570.
  Cyclohexane-1-carboxylate <=> Cyclohexane-1-carbonyl-CoA. Cyclohexane-1-carboxylate + CoA + ATP <=> Cyclohexane-1-carbonyl-CoA + AMP + Diphosphate (R05620, EC 6.2.1.-). Catalysed by cyclohexanecarboxylate-CoA ligase: CS0771_54750.
  L-Ribulose 5-phosphate <=> D-Xylulose 5-phosphate (R05850, EC 5.1.3.4). Catalysed by L-ribulose-5-phosphate 4-epimerase: araD (CS0771_52830).
  D-Galacturonate <=> D-Tagaturonate (R01983, EC 5.3.1.12). Catalysed by glucuronate isomerase: uxaC.
  Acetoacetate <=> (R)-3-Hydroxybutanoate. (R)-3-Hydroxybutanoate + NAD+ <=> Acetoacetate + NADH + H+ (R01361, EC 1.1.1.30). Catalysed by 3-hydroxybutyrate dehydrogenase: CS0771_36510.
  dTDP-3,4-dioxo-2,6-dideoxy-D-glucose <=> dTDP-4-oxo-2,6-dideoxy-D-allose. dTDP-3,4-dioxo-2,6-dideoxy-D-glucose + NADPH + H+ <=> dTDP-4-oxo-2,6-dideoxy-D-allose + NADP+ (R11051, EC 1.1.1.-). Catalysed by NDP-hexose C3-ketoreductase / dTDP-4-oxo-2-deoxy-alpha-D-pentos-2-ene 2,3-reductase: CS0771_17090.
  GTP <=> (8S)-3',8-Cyclo-7,8-dihydroguanosine 5'-triphosphate. GTP + S-Adenosyl-L-methionine + Reduced acceptor <=> (8S)-3',8-Cyclo-7,8-dihydroguanosine 5'-triphosphate + 5'-Deoxyadenosine + L-Methionine + Acceptor (R09394, EC 4.1.99.22). Catalysed by GTP 3',8-cyclase: moaA (CS0771_13700).
  Precursor Z <=> Molybdopterin. Precursor Z + 2 Thiocarboxy-[sulfur-carrier protein] <=> Molybdopterin + 2 Sulfur-carrier protein (R09395, EC 2.8.1.12). Catalysed by molybdopterin synthase catalytic subunit: moaE (CS0771_13530).
  Adenylated molybdopterin <=> Molybdoenzyme molybdenum cofactor. Adenylated molybdopterin + Molybdate <=> Molybdoenzyme molybdenum cofactor + AMP + H2O (R09735, EC 2.10.1.1). Catalysed by molybdopterin molybdotransferase: CS0771_13520, moeA (CS0771_17870).
  L-Serine <=> Pyruvate. L-Serine <=> Pyruvate + Ammonia (R00220, EC 4.3.1.17, 4.3.1.19). Catalysed by L-serine dehydratase: sdaA (CS0771_17250); threonine dehydratase: ilvA_1, ilvA_2.
  3-Aminopropanal <=> beta-Alanine. 3-Aminopropanal + NAD+ + H2O <=> beta-Alanine + NADH + H+ (R00904, EC 1.2.1.3). Catalysed by aldehyde dehydrogenase (NAD+): CS0771_18580, CS0771_75990.
  8-Amino-7-(carboxyamino)nonanoate <=> Dethiobiotin. 8-Amino-7-(carboxyamino)nonanoate + ATP <=> Dethiobiotin + ADP + Orthophosphate (R12934, EC 6.3.3.3). Catalysed by dethiobiotin synthetase: bioD.
  CDP-3,6-dideoxy-D-glucose <=> CDP-3,6-dideoxy-D-mannose (R04266, EC 5.1.3.10). Catalysed by CDP-paratose 2-epimerase: CS0771_12420.
  GDP-4-dehydro-6-deoxy-D-mannose <=> GDP-4-amino-4,6-dideoxy-alpha-D-mannose. GDP-4-amino-4,6-dideoxy-alpha-D-mannose + 2-Oxoglutarate <=> GDP-4-dehydro-6-deoxy-D-mannose + L-Glutamate (R10460, EC 2.6.1.102). Catalysed by perosamine synthetase: CS0771_67980, CS0771_68080.
  1D-myo-Inositol 3-phosphate <=> myo-Inositol. 1D-myo-Inositol 3-phosphate + H2O <=> myo-Inositol + Orthophosphate (R01187, EC 3.1.3.25). Catalysed by myo-inositol-1(or 4)-monophosphatase: suhB (CS0771_25270).
  Agmatine <=> Putrescine. Agmatine + H2O <=> Putrescine + Urea (R01157, EC 3.5.3.11). Catalysed by agmatinase: CS0771_53130.
  L-Tyrosine <=> 3,4-Dihydroxy-L-phenylalanine. L-Tyrosine + Oxygen <=> 3,4-Dihydroxy-L-phenylalanine + H2O (R00731, EC 1.14.18.1). Catalysed by tyrosinase: CS0771_56940.
  L-Arginine <=> Guanidinoacetate. L-Arginine + Glycine <=> L-Ornithine + Guanidinoacetate (R00565, EC 2.1.4.1). Catalysed by glycine amidinotransferase: CS0771_62090.
  2-Oxo-2,3-dihydrofuran-5-acetate <=> 3-Oxoadipate. 2-Oxo-2,3-dihydrofuran-5-acetate + H2O <=> 3-Oxoadipate (R02991, EC 3.1.1.24). Catalysed by 3-oxoadipate enol-lactonase: CS0771_09060, pcaD (CS0771_76210).
  1-Acyl-sn-glycerol 3-phosphate <=> Phosphatidate. Phosphatidate + CoA <=> 1-Acyl-sn-glycerol 3-phosphate + Acyl-CoA (R02241, EC 2.3.1.51). Catalysed by 1-acyl-sn-glycerol-3-phosphate acyltransferase: plsC_1 (CS0771_00790), CS0771_15380, CS0771_23110, CS0771_29280, plsC_2 (CS0771_66040), plsC_3 (CS0771_74250).
  1,2-Diacyl-sn-glycerol <=> Triacylglycerol. Triacylglycerol + CoA <=> 1,2-Diacyl-sn-glycerol + Acyl-CoA (R02251, EC 2.3.1.20). Catalysed by wax synthase / diacylglycerol O-acyltransferase: CS0771_38290.
  Monodechloroaminopyrrolnitrin <=> Aminopyrrolnitrin. Monodechloroaminopyrrolnitrin + FADH2 + Cl- + Oxygen + H+ <=> Aminopyrrolnitrin + FAD + 2 H2O (R11106, EC 1.14.19.-). Catalysed by tetracycline 7-halogenase / FADH2 O2-dependent halogenase: prnC, CS0771_15280, CS0771_15290.
  dTDP-4-dehydro-beta-L-rhamnose <=> dTDP-L-rhamnose. dTDP-L-rhamnose + NADP+ <=> dTDP-4-dehydro-beta-L-rhamnose + NADPH + H+ (R02777, EC 1.1.1.133). Catalysed by dTDP-4-dehydrorhamnose reductase: CS0771_36700.
  2,5-Dioxopentanoate <=> 2-Oxoglutarate. 2,5-Dioxopentanoate + NADP+ + H2O <=> 2-Oxoglutarate + NADPH + H+ (R00264, EC 1.2.1.26, 1.2.1.3). Catalysed by aldehyde dehydrogenase (NAD+): CS0771_18580, CS0771_75990; 2,5-dioxopentanoate dehydrogenase: CS0771_69910.
  Sedoheptulose 7-phosphate <=> D-glycero-alpha-D-manno-Heptose 7-phosphate (R09769, EC 5.3.1.28). Catalysed by D-sedoheptulose 7-phosphate isomerase: gmhA_1, gmhA_2, gmhA_3.
  Prephenate <=> 3-(4-Hydroxyphenyl)pyruvate. Prephenate + NAD+ <=> 3-(4-Hydroxyphenyl)pyruvate + CO2 + NADH + H+ (R01728, EC 1.3.1.12). Catalysed by prephenate dehydrogenase: CS0771_14670.
  Pectin <=> Pectate. Pectin + n H2O <=> n Methanol + Pectate (R02362, EC 3.1.1.11). Catalysed by pectinesterase: CS0771_76680.
  Fe-coproporphyrin III <=> Heme. Fe-coproporphyrin III + 2 S-Adenosyl-L-methionine <=> Heme + 2 CO2 + 2 5'-Deoxyadenosine + 2 L-Methionine (R12002, EC 1.3.98.6). Catalysed by AdoMet-dependent heme synthase: CS0771_64630.
  L-Arogenate <=> L-Phenylalanine. L-Arogenate <=> L-Phenylalanine + H2O + CO2 (R00691, EC 4.2.1.51). Catalysed by prephenate dehydratase: CS0771_13910.
  L-Glutamate 5-semialdehyde <=> L-Glutamate. L-Glutamate 5-semialdehyde + NADP+ + H2O <=> L-Glutamate + NADPH + H+ (R13148, EC 1.2.1.88). Catalysed by 1-pyrroline-5-carboxylate dehydrogenase: putA_1 (CS0771_04160).
  Sphingosine 1-phosphate <=> Ethanolamine phosphate. Sphingosine 1-phosphate <=> Ethanolamine phosphate + Hexadecenal (R06516, EC 4.1.2.27). Catalysed by sphinganine-1-phosphate aldolase: CS0771_02040.
  Betaine aldehyde <=> Betaine. Betaine aldehyde + NAD+ + H2O <=> Betaine + NADH + 2 H+ (R02565, EC 1.2.1.8). Catalysed by betaine-aldehyde dehydrogenase: CS0771_04440, CS0771_04520.
  Betaine aldehyde <=> Betaine. Betaine aldehyde + NADP+ + H2O <=> Betaine + NADPH + 2 H+ (R02566, EC 1.2.1.8). Catalysed by betaine-aldehyde dehydrogenase: CS0771_04440, CS0771_04520.
  D-Arginine <=> 5-Guanidino-2-oxopentanoate. D-Arginine + Acceptor + H2O <=> 5-Guanidino-2-oxopentanoate + Ammonia + Reduced acceptor (R11018, EC 1.4.99.6). Catalysed by D-arginine dehydrogenase: dauA (CS0771_32840).
  Hexadecanoic acid <=> Palmitoyl-CoA. ATP + Hexadecanoic acid + CoA <=> AMP + Palmitoyl-CoA + Diphosphate (R01280, EC 6.2.1.3). Catalysed by long-chain-fatty-acid---CoA ligase: fadD_1 (CS0771_08540), fadD_2 (CS0771_41490), CS0771_57990, CS0771_73040, CS0771_73150, CS0771_74330, CS0771_75930.
  Ubiquinone + NADH + H+ => Ubiquinol + NAD+. Ubiquinone + NADH + H+ + 4 H+ <=> Ubiquinol + NAD+ + 4 H+ (R11945, EC 7.1.1.2). Catalysed by NADH-quinone oxidoreductase subunit A: CS0771_08340, nuoA (CS0771_16210); NADH-quinone oxidoreductase subunit B: CS0771_07950, nuoB1 (CS0771_16220); NADH-quinone oxidoreductase subunit C: CS0771_07910, nuoC (CS0771_16230); NADH-quinone oxidoreductase subunit D: nuoD1 (CS0771_10540), nuoD2 (CS0771_16240); NADH-quinone oxidoreductase subunit E: CS0771_16250; NADH-quinone oxidoreductase subunit F: nuoF_1 (CS0771_16260); NADH-quinone oxidoreductase subunit G: nuoG (CS0771_16270); NADH-quinone oxidoreductase subunit H: nuoH_1 (CS0771_07900), nuoH_2 (CS0771_16280); NADH-quinone oxidoreductase subunit I: nuoI2 (CS0771_07840), nuoI (CS0771_16290); NADH-quinone oxidoreductase subunit J: CS0771_07830, nuoJ (CS0771_16300); NADH-quinone oxidoreductase subunit K: nuoK_1 (CS0771_07820), nuoK_2 (CS0771_16310); NADH-quinone oxidoreductase subunit L: CS0771_07810, nuoL (CS0771_16320); NADH-quinone oxidoreductase subunit M: CS0771_07800, CS0771_16330; NADH-quinone oxidoreductase subunit N: nuoN_1 (CS0771_07790), nuoN_2 (CS0771_16340).
  D-Ribose 5-phosphate <=> 5-Phospho-alpha-D-ribose 1-diphosphate. ATP + D-Ribose 5-phosphate <=> AMP + 5-Phospho-alpha-D-ribose 1-diphosphate (R01049, EC 2.7.6.1). Catalysed by ribose-phosphate pyrophosphokinase: prsA (CS0771_18080).
  D-Ribose 5-phosphate + D-Glyceraldehyde 3-phosphate + L-Glutamine <=> Pyridoxal phosphate. D-Ribose 5-phosphate + D-Glyceraldehyde 3-phosphate + L-Glutamine <=> Pyridoxal phosphate + L-Glutamate + 3 H2O + Orthophosphate (R10089, EC 4.3.3.6). Catalysed by pyridoxal 5'-phosphate synthase pdxS subunit: pdxS (CS0771_36220); pyridoxal 5'-phosphate synthase pdxT subunit: pdxT (CS0771_36380).
  2-Oxoadipate <=> Glutaryl-CoA. 2-Oxoadipate + CoA + NAD+ <=> Glutaryl-CoA + CO2 + NADH + H+ (R01933, EC 1.2.1.-). Catalysed by dihydrolipoyl dehydrogenase: pdhD_2.
  Malonyl-[acyl-carrier protein] + Hexadecanoyl-[acp] <=> 3-Oxostearoyl-[acp]. Hexadecanoyl-[acp] + Malonyl-[acyl-carrier protein] <=> 3-Oxostearoyl-[acp] + Acyl-carrier protein + CO2 (R07762, EC 2.3.1.179). Catalysed by 3-oxoacyl-[acyl-carrier-protein] synthase II: CS0771_15340, CS0771_15550, CS0771_40050, CS0771_54790, CS0771_54810, fabF_2, CS0771_77160.
  3-Oxostearoyl-[acp] <=> (3R)-3-Hydroxyoctadecanoyl-[acyl-carrier protein]. 3-Oxostearoyl-[acp] + NADPH + H+ <=> (3R)-3-Hydroxyoctadecanoyl-[acyl-carrier protein] + NADP+ (R07763, EC 1.1.1.100). Catalysed by 3-oxoacyl-[acyl-carrier protein] reductase: CS0771_00400, fabG_1, CS0771_08150, fabG_2, CS0771_20990, fabG_4, fabG_5, CS0771_75960.
  Retinol <=> Retinal. Retinol + NAD+ <=> Retinal + NADH + H+ (R02124, EC 1.1.1.1). Catalysed by S-(hydroxymethyl)glutathione dehydrogenase / alcohol dehydrogenase: CS0771_76000; alcohol dehydrogenase, propanol-preferring: CS0771_40650, CS0771_46150, CS0771_47820.
  CoA <=> Acyl-carrier protein. CoA + Apo-[acyl-carrier protein] <=> Adenosine 3',5'-bisphosphate + Acyl-carrier protein (R01625, EC 2.7.8.7, 2.7.8.-). Catalysed by holo-[acyl-carrier protein] synthase: acpS (CS0771_06560), CS0771_15690; 4'-phosphopantetheinyl transferase: CS0771_70740.
  Hexadecanoyl-[acp] <=> Hexadecenoyl-[acyl-carrier protein]. Hexadecanoyl-[acp] + 2 Reduced ferredoxin + Oxygen + 2 H+ <=> Hexadecenoyl-[acyl-carrier protein] + 2 Oxidized ferredoxin + 2 H2O (R08161, EC 1.14.19.2). Catalysed by acyl-[acyl-carrier protein] desaturase: CS0771_27710.
  Acetoacetyl-CoA <=> Acetoacetate. ATP + Acetoacetate + CoA <=> AMP + Diphosphate + Acetoacetyl-CoA (R01357, EC 6.2.1.16). Catalysed by acetoacetyl-CoA synthetase: CS0771_04720.
  Acetoacetyl-CoA <=> (S)-3-Hydroxybutanoyl-CoA. (S)-3-Hydroxybutanoyl-CoA + NADP+ <=> Acetoacetyl-CoA + NADPH + H+ (R01976, EC 1.1.1.157). Catalysed by 3-hydroxybutyryl-CoA dehydrogenase: CS0771_21770, paaH.
  Butanoyl-CoA <=> Crotonoyl-CoA. Butanoyl-CoA + NADP+ <=> Crotonoyl-CoA + NADPH + H+ (R09738, EC 1.3.1.86). Catalysed by crotonyl-CoA reductase: qor_1 (CS0771_21970).
  3-Oxopropanoate <=> beta-Alanine. beta-Alanine + 2-Oxoglutarate <=> 3-Oxopropanoate + L-Glutamate (R00908, EC 2.6.1.19). Catalysed by 4-aminobutyrate aminotransferase: CS0771_71350; 4-aminobutyrate aminotransferase / (S)-3-amino-2-methylpropionate transaminase / 5-aminovalerate transaminase: gabT.
  Propanoyl-CoA <=> Propanoyl phosphate. Propanoyl-CoA + Orthophosphate <=> Propanoyl phosphate + CoA (R00921, EC 2.3.1.8). Catalysed by phosphate acetyltransferase: pta.
  Propanoyl-CoA <=> 2-Methylacetoacetyl-CoA. Propanoyl-CoA + Acetyl-CoA <=> CoA + 2-Methylacetoacetyl-CoA (R00927, EC 2.3.1.16). Catalysed by acetyl-CoA acyltransferase: fadA_2, fadA_3.
  Propanoyl-CoA <=> Enzyme N6-(S-propyldihydrolipoyl)lysine. Propanoyl-CoA + Enzyme N6-(dihydrolipoyl)lysine <=> CoA + Enzyme N6-(S-propyldihydrolipoyl)lysine (R10998, EC 2.3.1.168). Catalysed by 2-oxoisovalerate dehydrogenase E2 component (dihydrolipoyl transacylase): CS0771_14060.
  2,5-Dichloro-4-oxohex-2-enedioate <=> 2,5-Dichloro-carboxymethylenebut-2-en-4-olide. 2,5-Dichloro-carboxymethylenebut-2-en-4-olide + H2O <=> 2,5-Dichloro-4-oxohex-2-enedioate (R06835, EC 3.1.1.45). Catalysed by carboxymethylenebutenolidase: CS0771_05430, CS0771_26990.
  L-Glutamate <=> L-Glutamine. L-Glutamine + H2O <=> L-Glutamate + Ammonia (R00256, EC 3.5.1.2, 6.3.5.5). Catalysed by carbamoyl-phosphate synthase large subunit: carB; carbamoyl-phosphate synthase small subunit: carA; phosphoribosylformylglycinamidine synthase subunit PurQ / glutaminase: purL_1.
  L-Glutamate <=> D-Glutamate (R00260, EC 5.1.1.3). Catalysed by glutamate racemase: murI (CS0771_03770).
  2-Oxoglutarate <=> L-Glutamate. 2 L-Glutamate + NADP+ <=> L-Glutamine + 2-Oxoglutarate + NADPH + H+ (R00114, EC 1.4.1.13). Catalysed by glutamate synthase (NADPH) large chain: gltB; glutamate synthase (NADPH) small chain: CS0771_72830.
  L-Glutamate <=> (S)-1-Pyrroline-5-carboxylate. (S)-1-Pyrroline-5-carboxylate + NAD+ + 2 H2O <=> L-Glutamate + NADH + H+ (R00707, EC 1.2.1.88). Catalysed by 1-pyrroline-5-carboxylate dehydrogenase: putA_1.
  2-Oxoglutarate <=> L-Glutamate. L-Glutamate + NAD+ + H2O <=> 2-Oxoglutarate + Ammonia + NADH + H+ (R00243, EC 1.4.1.2). Catalysed by glutamate dehydrogenase: CS0771_22140.
  Glycine + 2-Oxoglutarate <=> Glyoxylate + L-Glutamate. Glycine + H2O + Oxygen <=> Glyoxylate + Ammonia + Hydrogen peroxide (R00366, EC 1.4.3.3). Catalysed by D-amino-acid oxidase: CS0771_48120.
  L-erythro-4-Hydroxyglutamate <=> L-1-Pyrroline-3-hydroxy-5-carboxylate. L-1-Pyrroline-3-hydroxy-5-carboxylate + NAD+ + 2 H2O <=> L-erythro-4-Hydroxyglutamate + NADH + H+ (R04444, EC 1.2.1.88). Catalysed by 1-pyrroline-5-carboxylate dehydrogenase: putA_1.
